EColiCore2 (ECC2) (klamt-lab/CommModelPy): Reactions with no subsystem (part 2 of 4)
Organism: an organism or community that the file does not name
934 reactions.

- 4-Methyl-2-oxopentanoate + L-Glutamate -> 2-Oxoglutarate + L-Leucine in the internal_Species. LEUTAi, no gene assigned.
- 2-Oxoglutarate + N-Succinyl-LL-2,6-diaminoheptanedioate <-> L-Glutamate + N-Succinyl-2-L-amino-6-oxoheptanedioate in the internal_Species. SDPTA, no gene assigned.
- L-Glutamate + 3-(Imidazol-4-yl)-2-oxopropylphosphate -> 2-Oxoglutarate + L-Histidinolphosphate in the internal_Species. HSTPT, no gene assigned.
- 2-Oxoglutarate + L-Tyrosine <-> 3-(4-Hydroxyphenyl)pyruvate + L-Glutamate in the internal_Species. TYRTA, no gene assigned.
- 3-Phosphohydroxypyruvate + L-Glutamate -> 2-Oxoglutarate + O-Phospho-L-serine in the internal_Species. PSERT, no gene assigned.
- 2-Oxoglutarate + L-Valine <-> 3-Methyl-2-oxobutanoate + L-Glutamate in the internal_Species. VALTA, no gene assigned.
- 3-Methyl-2-oxobutanoate + Acetyl-CoA + H2O -> 3-Carboxy-3-hydroxy-4-methylpentanoate + CoenzymeA + H+ in the internal_Species. IPPS, no gene assigned.
- 2-Isopropylmaleate + H2O <-> 3-Carboxy-3-hydroxy-4-methylpentanoate in the internal_Species. IPPMIb, no gene assigned.
- CoenzymeA + Nicotinamideadeninedinucleotide + Pyruvate -> Acetyl-CoA + CO2 + Nicotinamideadeninedinucleotide-reduced in the internal_Species. PDH, no gene assigned.
- Acetyl-CoA + ATP + Bicarbonate -> ADP + H+ + Malonyl-CoA + Phosphate in the internal_Species. ACCOAC, no gene assigned.
- S-Adenosyl-L-methionine + Malonyl-CoA -> S-Adenosyl-L-homocysteine + malonyl-CoAmethylester in the internal_Species. MALCOAMT, no gene assigned.
- H+ + Malonyl-[acyl-carrierprotein] + malonyl-CoAmethylester -> CO2 + CoenzymeA + 3-Oxo-glutaryl-[acyl-carrierprotein]methylester in the internal_Species. OGMEACPS, no gene assigned.
- CoenzymeA + Pyruvate -> Acetyl-CoA + Formate in the internal_Species. PFL, no gene assigned.
- Acetyl-CoA + H2O + Oxaloacetate -> Citrate + CoenzymeA + H+ in the internal_Species. CS, no gene assigned.
- Citrate <-> cis-Aconitate + H2O in the internal_Species. ACONTa, no gene assigned.
- cis-Aconitate + H2O <-> Isocitrate in the internal_Species. ACONTb, no gene assigned.
- Isocitrate -> Glyoxylate + Succinate in the internal_Species. ICL, no gene assigned.
- Acetyl-CoA + Glyoxylate + H2O -> CoenzymeA + H+ + L-Malate in the internal_Species. MALS, no gene assigned.
- Acetyl-CoA + L-Serine <-> O-Acetyl-L-serine + CoenzymeA in the internal_Species. SERAT, no gene assigned.
- O-Acetyl-L-serine + Hydrogensulfide -> Acetate + L-Cysteine + H+ in the internal_Species. CYSS, no gene assigned.
- Acetate (ac_p_ecoli1) + H+ (h_p_ecoli1) <-> Acetate (ac_c_ecoli1) + H+ (h_c_ecoli1) in the internal_Species. ACt2rpp, no gene assigned.
- D-4#-Phosphopantothenate + CTP + L-Cysteine -> N-((R)-4-Phosphopantothenoyl)-L-cysteine + CMP + H+ + Diphosphate in the internal_Species. PPNCL2, no gene assigned.
- N-((R)-4-Phosphopantothenoyl)-L-cysteine + H+ -> CO2 + Pantetheine4#-phosphate in the internal_Species. PPCDC, no gene assigned.
- ATP + H+ + Pantetheine4#-phosphate -> Dephospho-CoA + Diphosphate in the internal_Species. PTPATi, no gene assigned.
- ATP + Dephospho-CoA -> ADP + CoenzymeA + H+ in the internal_Species. DPCOAK, no gene assigned.
- L-Cysteine + O-Succinyl-L-homoserine -> L-Cystathionine + H+ + Succinate in the internal_Species. SHSL1, no gene assigned.
- L-Cystathionine + H2O -> L-Homocysteine + Ammonium + Pyruvate in the internal_Species. CYSTL, no gene assigned.
- H+ + 2 Pyruvate -> (S)-2-Acetolactate + CO2 in the internal_Species. ACLS, no gene assigned.
- (R)-2,3-Dihydroxy-3-methylbutanoate + Nicotinamideadeninedinucleotidephosphate <-> (S)-2-Acetolactate + H+ + Nicotinamideadeninedinucleotidephosphate-reduced in the internal_Species. KARA1, no gene assigned.
- 2-Dehydropantoate + H+ + Nicotinamideadeninedinucleotidephosphate-reduced -> Nicotinamideadeninedinucleotidephosphate + (R)-Pantoate in the internal_Species. DPR, no gene assigned.
- 6-Phospho-D-gluconate + Nicotinamideadeninedinucleotidephosphate -> CO2 + Nicotinamideadeninedinucleotidephosphate-reduced + D-Ribulose5-phosphate in the internal_Species. GND, no gene assigned.
- Enoylglutaryl-[acyl-carrierprotein]methylester + H+ + Nicotinamideadeninedinucleotidephosphate-reduced -> Glutaryl-[acyl-carrierprotein]methylester + Nicotinamideadeninedinucleotidephosphate in the internal_Species. EGMEACPR, no gene assigned.
- Glutaryl-[acyl-carrierprotein]methylester + H+ + Malonyl-[acyl-carrierprotein] -> acylcarrierprotein + CO2 + 3-Oxo-pimeloyl-[acyl-carrierprotein]methylester in the internal_Species. OPMEACPS, no gene assigned.
- (R)-3-Hydroxytetradecanoyl-[acyl-carrierprotein] + UDP-N-acetyl-D-glucosamine <-> acylcarrierprotein + UDP-3-O-(3-hydroxytetradecanoyl)-N-acetylglucosamine in the internal_Species. UAGAAT, no gene assigned.
- H2O + UDP-3-O-(3-hydroxytetradecanoyl)-N-acetylglucosamine -> Acetate + UDP-3-O-(3-hydroxytetradecanoyl)-D-glucosamine in the internal_Species. UHGADA, no gene assigned.
- H+ + Nicotinamideadeninedinucleotidephosphate-reduced + 3-Oxo-pimeloyl-[acyl-carrierprotein]methylester -> 3-Hydroxypimeloyl-[acyl-carrierprotein]methylester + Nicotinamideadeninedinucleotidephosphate in the internal_Species. OPMEACPR, no gene assigned.
- 3-Hydroxypimeloyl-[acyl-carrierprotein]methylester -> Enoylpimeloyl-[acyl-carrierprotein]methylester + H2O in the internal_Species. OPMEACPD, no gene assigned.
- Enoylpimeloyl-[acyl-carrierprotein]methylester + H+ + Nicotinamideadeninedinucleotidephosphate-reduced -> Nicotinamideadeninedinucleotidephosphate + Pimeloyl-[acyl-carrierprotein]methylester in the internal_Species. EPMEACPR, no gene assigned.
- Oxidizedglutathione + H+ + Nicotinamideadeninedinucleotidephosphate-reduced <-> 2 Reducedglutathione + Nicotinamideadeninedinucleotidephosphate in the internal_Species. GTHOr, no gene assigned.
- glutaredoxin(oxidized) + 2 Reducedglutathione -> glutaredoxin(reduced) + Oxidizedglutathione in the internal_Species. GRXR, no gene assigned.
- glutaredoxin(reduced) + 3#-Phosphoadenylylsulfate -> glutaredoxin(oxidized) + 2 H+ + Adenosine3#,5#-bisphosphate + Sulfite in the internal_Species. PAPSR2, no gene assigned.
- H2O + Adenosine3#,5#-bisphosphate -> AMP + Phosphate in the internal_Species. BPNT, no gene assigned.
- 5 H+ + 3 Nicotinamideadeninedinucleotidephosphate-reduced + Sulfite -> 3 H2O + Hydrogensulfide + 3 Nicotinamideadeninedinucleotidephosphate in the internal_Species. SULRi, no gene assigned.
- L-Homoserine + Nicotinamideadeninedinucleotidephosphate <-> L-Aspartate4-semialdehyde + H+ + Nicotinamideadeninedinucleotidephosphate-reduced in the internal_Species. HSDy, no gene assigned.
- L-Aspartate4-semialdehyde + Pyruvate -> 2,3-Dihydrodipicolinate + H+ + 2 H2O in the internal_Species. DHDPS, no gene assigned.
- 5,10-Methylenetetrahydrofolate + Nicotinamideadeninedinucleotidephosphate <-> 5,10-Methenyltetrahydrofolate + Nicotinamideadeninedinucleotidephosphate-reduced in the internal_Species. MTHFD, no gene assigned.
- H2O + 5,10-Methenyltetrahydrofolate <-> 10-Formyltetrahydrofolate + H+ in the internal_Species. MTHFC, no gene assigned.
- Nicotinamideadeninedinucleotide + Nicotinamideadeninedinucleotidephosphate-reduced -> Nicotinamideadeninedinucleotide-reduced + Nicotinamideadeninedinucleotidephosphate in the internal_Species. NADTRHD, no gene assigned.
- 4 H+ + Nicotinamideadeninedinucleotide-reduced + Ubiquinone-8 <-> Nicotinamideadeninedinucleotide + Ubiquinol-8 + 3 H+ in the internal_Species. NADH16pp, no gene assigned.
- L-Malate + Nicotinamideadeninedinucleotide -> CO2 + Nicotinamideadeninedinucleotide-reduced + Pyruvate in the internal_Species. ME1, no gene assigned.
- 4 H+ + Menaquinone8 + Nicotinamideadeninedinucleotide-reduced -> Menaquinol8 + Nicotinamideadeninedinucleotide + 3 H+ in the internal_Species. NADH17pp, no gene assigned.
- Fumarate + Menaquinol8 -> Menaquinone8 + Succinate in the internal_Species. FRD2, no gene assigned.
- ATP + Nicotinamideadeninedinucleotide -> ADP + H+ + Nicotinamideadeninedinucleotidephosphate in the internal_Species. NADK, no gene assigned.
- L-Malate + Nicotinamideadeninedinucleotidephosphate -> CO2 + Nicotinamideadeninedinucleotidephosphate-reduced + Pyruvate in the internal_Species. ME2, no gene assigned.
- H+ + Nicotinamideadeninedinucleotidephosphate-reduced + 3-Oxo-glutaryl-[acyl-carrierprotein]methylester -> 3-Hydroxyglutaryl-[acyl-carrierprotein]methylester + Nicotinamideadeninedinucleotidephosphate in the internal_Species. OGMEACPR, no gene assigned.
- 3-Hydroxyglutaryl-[acyl-carrierprotein]methylester -> Enoylglutaryl-[acyl-carrierprotein]methylester + H2O in the internal_Species. OGMEACPD, no gene assigned.
- Nicotinamideadeninedinucleotide-reduced + Nicotinamideadeninedinucleotidephosphate + 2 H+ -> 2 H+ + Nicotinamideadeninedinucleotide + Nicotinamideadeninedinucleotidephosphate-reduced in the internal_Species. THD2pp, no gene assigned.
- Nicotinamideadeninedinucleotide + Pyridoxine5#-phosphate -> H+ + Nicotinamideadeninedinucleotide-reduced + Pyridoxal5#-phosphate in the internal_Species. PDX5PO2, no gene assigned.
- 2-Hydroxy-3-oxopropanoate + H+ + Nicotinamideadeninedinucleotide-reduced <-> (R)-Glycerate + Nicotinamideadeninedinucleotide in the internal_Species. TRSARr, no gene assigned.
- ATP + (R)-Glycerate -> 3-Phospho-D-glycerate + ADP + H+ in the internal_Species. GLYCK, no gene assigned.
- 3-Phospho-D-glycerate + Nicotinamideadeninedinucleotide -> 3-Phosphohydroxypyruvate + H+ + Nicotinamideadeninedinucleotide-reduced in the internal_Species. PGCD, no gene assigned.
- D-Glycerate2-phosphate <-> 3-Phospho-D-glycerate in the internal_Species. PGM, no gene assigned.
- 1-deoxy-D-xylulose5-phosphate + Nicotinamideadeninedinucleotide + O-Phospho-4-hydroxy-L-threonine -> CO2 + H+ + 2 H2O + Nicotinamideadeninedinucleotide-reduced + Pyridoxine5#-phosphate + Phosphate in the internal_Species. PDX5PS, no gene assigned.
- Nicotinamideadeninedinucleotide + Prephenate -> 3-(4-Hydroxyphenyl)pyruvate + CO2 + Nicotinamideadeninedinucleotide-reduced in the internal_Species. PPND, no gene assigned.
- dihydrosirohydrochlorin + Nicotinamideadeninedinucleotide -> H+ + Nicotinamideadeninedinucleotide-reduced + sirohydrochlorin in the internal_Species. SHCHD2, no gene assigned.
- Fe2+ + sirohydrochlorin -> 3 H+ + Siroheme in the internal_Species. SHCHF, no gene assigned.
- ATP + dehydroglycine + 1-deoxy-D-xylulose5-phosphate + H+ + IscSwithboundsulfur + Nicotinamideadeninedinucleotidephosphate-reduced -> 4-Methyl-5-(2-phosphoethyl)-thiazole + AMP + CO2 + 2 H2O + IscSsulfuracceptorprotein + Nicotinamideadeninedinucleotidephosphate + Diphosphate in the internal_Species. THZPSN3, no gene assigned.
- S-Adenosyl-L-methionine + Nicotinamideadeninedinucleotidephosphate-reduced + L-Tyrosine -> p-Cresol + 5#-Deoxyadenosine + dehydroglycine + H+ + L-Methionine + Nicotinamideadeninedinucleotidephosphate in the internal_Species. TYRL, no gene assigned.
- H+ + Nicotinamideadeninedinucleotidephosphate-reduced + UDP-N-acetyl-3-O-(1-carboxyvinyl)-D-glucosamine -> Nicotinamideadeninedinucleotidephosphate + UDP-N-acetylmuramate in the internal_Species. UAPGR, no gene assigned.
- L-Alanine + ATP + UDP-N-acetylmuramate -> ADP + H+ + Phosphate + UDP-N-acetylmuramoyl-L-alanine in the internal_Species. UAMAS, no gene assigned.
- ATP + D-Glutamate + UDP-N-acetylmuramoyl-L-alanine -> ADP + H+ + Phosphate + UDP-N-acetylmuramoyl-L-alanyl-D-glutamate in the internal_Species. UAMAGS, no gene assigned.
- meso-2,6-Diaminoheptanedioate + ATP + UDP-N-acetylmuramoyl-L-alanyl-D-glutamate -> ADP + H+ + Phosphate + UDP-N-acetylmuramoyl-L-alanyl-D-gamma-glutamyl-meso-2,6-diaminopimelate in the internal_Species. UAAGDS, no gene assigned.
- H2O + Pyruvate + Ubiquinone-8 -> Acetate + CO2 + Ubiquinol-8 in the internal_Species. POX, no gene assigned.
- ATP + H2O + Pyruvate -> AMP + 2 H+ + Phosphoenolpyruvate + Phosphate in the internal_Species. PPS, no gene assigned.
- D-Glycerate2-phosphate <-> H2O + Phosphoenolpyruvate in the internal_Species. ENO, no gene assigned.
- Phosphoenolpyruvate + D-Glucose -> D-Glucose6-phosphate + Pyruvate in the internal_Species. GLCptspp, no gene assigned.
- D-Glucose6-phosphate <-> D-Fructose6-phosphate in the internal_Species. PGI, no gene assigned.
- ATP + D-Fructose6-phosphate -> ADP + D-Fructose1,6-bisphosphate + H+ in the internal_Species. PFK, no gene assigned.
- D-Fructose1,6-bisphosphate + H2O -> D-Fructose6-phosphate + Phosphate in the internal_Species. FBP, no gene assigned.
- H2O + L-Tryptophan <-> Indole + Ammonium + Pyruvate in the internal_Species. TRPAS2, no gene assigned.
- 3-Methyl-2-oxobutanoate + L-Alanine <-> Pyruvate + L-Valine in the internal_Species. VPAMTr, no gene assigned.
- D-Arabinose5-phosphate + H2O + Phosphoenolpyruvate -> 3-Deoxy-D-manno-octulosonate8-phosphate + Phosphate in the internal_Species. KDOPS, no gene assigned.
- H2O + 3-Deoxy-D-manno-octulosonate8-phosphate -> 3-Deoxy-D-manno-2-octulosonate + Phosphate in the internal_Species. KDOPP, no gene assigned.
- CTP + 3-Deoxy-D-manno-2-octulosonate -> CMP-3-deoxy-D-manno-octulosonate + Diphosphate in the internal_Species. KDOCT2, no gene assigned.
- CMP-3-deoxy-D-manno-octulosonate + 2,3,2#3#-Tetrakis(beta-hydroxymyristoyl)-D-glucosaminyl-1,6-beta-D-glucosamine1,4#-bisphosphate -> CMP + H+ + KDO-lipidIV(A) in the internal_Species. MOAT, no gene assigned.
- CMP-3-deoxy-D-manno-octulosonate + KDO-lipidIV(A) -> CMP + H+ + KDO(2)-lipidIV(A) in the internal_Species. MOAT2, no gene assigned.
- ATP + H2O + KDO(2)-lipidIV(A) -> ADP + H+ + Phosphate + KDO(2)-lipidIV(A) in the internal_Species. K2L4Aabcpp, no gene assigned.
- ATP + H2O + KDO(2)-lipidIV(A) -> ADP + H+ + Phosphate + KDO(2)-lipidIV(A) in the internal_Species. K2L4Aabctex, no gene assigned.
- CO2 + H2O + Phosphoenolpyruvate -> H+ + Oxaloacetate + Phosphate in the internal_Species. PPC, no gene assigned.
- ATP + Oxaloacetate -> ADP + CO2 + Phosphoenolpyruvate in the internal_Species. PPCK, no gene assigned.
- Phosphoenolpyruvate + Shikimate5-phosphate <-> 5-O-(1-Carboxyvinyl)-3-phosphoshikimate + Phosphate in the internal_Species. PSCVT, no gene assigned.
- 5-O-(1-Carboxyvinyl)-3-phosphoshikimate -> chorismate + Phosphate in the internal_Species. CHORS, no gene assigned.
- chorismate + L-Glutamine -> Anthranilate + L-Glutamate + H+ + Pyruvate in the internal_Species. ANS, no gene assigned.
- chorismate -> Prephenate in the internal_Species. CHORM, no gene assigned.
- H+ + Prephenate -> CO2 + H2O + Phenylpyruvate in the internal_Species. PPNDH, no gene assigned.
- chorismate -> 4-Hydroxybenzoate + Pyruvate in the internal_Species. CHRPL, no gene assigned.
- ADP + H+ + Phosphoenolpyruvate -> ATP + Pyruvate in the internal_Species. PYK, no gene assigned.
- Phosphoenolpyruvate + UDP-N-acetyl-D-glucosamine -> Phosphate + UDP-N-acetyl-3-O-(1-carboxyvinyl)-D-glucosamine in the internal_Species. UAGCVT, no gene assigned.
- H2O + Pimeloyl-[acyl-carrierprotein]methylester -> Methanol + Pimeloyl-[acyl-carrierprotein] in the internal_Species. PMEACPE, no gene assigned.
- Methanol (meoh_p_ecoli1) <-> Methanol (meoh_c_ecoli1) in the internal_Species. MEOHtrpp, no gene assigned.
- L-Alanine + Pimeloyl-[acyl-carrierprotein] -> 8-Amino-7-oxononanoate + acylcarrierprotein + CO2 in the internal_Species. AOXSr2, no gene assigned.
- D-Ribulose5-phosphate <-> D-Arabinose5-phosphate in the internal_Species. A5PISO, no gene assigned.
- D-Ribulose5-phosphate -> 3,4-dihydroxy-2-butanone4-phosphate + H+ + forBIO c in the internal_Species. DB4PS, no gene assigned.
- D-Ribulose5-phosphate <-> D-Xylulose5-phosphate in the internal_Species. RPE, no gene assigned.
- alpha-D-Ribose5-phosphate <-> D-Ribulose5-phosphate in the internal_Species. RPI, no gene assigned.
- beta-Alanine + ATP + (R)-Pantoate -> AMP + H+ + (R)-Pantothenate + Diphosphate in the internal_Species. PANTS, no gene assigned.
- ATP + (R)-Pantothenate -> D-4#-Phosphopantothenate + ADP + H+ in the internal_Species. PNTK, no gene assigned.
- Fumarate + H2O <-> L-Malate in the internal_Species. FUM, no gene assigned.
- Acetyl-CoA + D-Glucosamine1-phosphate -> N-Acetyl-D-glucosamine1-phosphate + CoenzymeA + H+ in the internal_Species. G1PACT, no gene assigned.
- N-Acetyl-D-glucosamine1-phosphate + H+ + UTP -> Diphosphate + UDP-N-acetyl-D-glucosamine in the internal_Species. UAGDP, no gene assigned.
- Formate + H+ -> CO2 + H2 in the internal_Species. FHL, no gene assigned.
- H2 (h2_p_ecoli1) <-> H2 (h2_c_ecoli1) in the internal_Species. H2tpp, no gene assigned.
- Formate (for_c_ecoli1) -> Formate (for_p_ecoli1) in the internal_Species. FORtppi, no gene assigned.
- Formate (for_e_ecoli1) <-> Formate (for_p_ecoli1) in the internal_Species. FORtex, no gene assigned.
- 3-Methyl-2-oxobutanoate + H2O + 5,10-Methylenetetrahydrofolate -> 2-Dehydropantoate + 5,6,7,8-Tetrahydrofolate in the internal_Species. MOHMT, no gene assigned.
- H2O + O-Phospho-L-serine -> Phosphate + L-Serine in the internal_Species. PSP L, no gene assigned.
- CDP-1,2-dihexadecanoylglycerol + L-Serine -> CMP + H+ + phosphatidylserine(dihexadecanoyl,n-C16:0) in the internal_Species. PSSA160, no gene assigned.
- H+ + phosphatidylserine(dihexadecanoyl,n-C16:0) -> CO2 + phosphatidylethanolamine(dihexadecanoyl,n-C16:0) in the internal_Species. PSD160, no gene assigned.
- ATP + H2O + phosphatidylethanolamine(dihexadecanoyl,n-C16:0) -> ADP + H+ + Phosphate + phosphatidylethanolamine(dihexadecanoyl,n-C16:0) in the internal_Species. PE160abcpp, no gene assigned.
- CDP-1,2-dihexadec-9-enoylglycerol + L-Serine -> CMP + H+ + phosphatidylserine(dihexadec-9-enoyl,n-C16:1) in the internal_Species. PSSA161, no gene assigned.
- H+ + phosphatidylserine(dihexadec-9-enoyl,n-C16:1) -> CO2 + phosphatidylethanolamine(dihexadec-9enoyl,n-C16:1) in the internal_Species. PSD161, no gene assigned.
- ATP + H2O + phosphatidylethanolamine(dihexadec-9enoyl,n-C16:1) -> ADP + H+ + Phosphate + phosphatidylethanolamine(dihexadec-9enoyl,n-C16:1) in the internal_Species. PE161abcpp, no gene assigned.
- H2O + L-Histidinolphosphate -> L-Histidinol + Phosphate in the internal_Species. HISTP, no gene assigned.
- ATP + L-Glutamine + H2O + Xanthosine5#-phosphate -> AMP + L-Glutamate + GMP + 2 H+ + Diphosphate in the internal_Species. GMPS2, no gene assigned.
- ATP + GMP <-> ADP + GDP in the internal_Species. GK1, no gene assigned.
- Farnesyldiphosphate + 8 Isopentenyldiphosphate -> 8 Diphosphate + Undecaprenyldiphosphate in the internal_Species. UDCPDPS, no gene assigned.
- Isopentenyldiphosphate <-> Dimethylallyldiphosphate in the internal_Species. IPDDI, no gene assigned.
- H2O + Succinyl-CoA + 2,3,4,5-Tetrahydrodipicolinate -> CoenzymeA + N-Succinyl-2-L-amino-6-oxoheptanedioate in the internal_Species. THDPS, no gene assigned.
- 4 H+ + UroporphyrinogenIII -> 4 CO2 + CoproporphyrinogenIII in the internal_Species. UPPDC1, no gene assigned.
- H+ (h_p_ecoli1) + L-Proline (pro__L_p_ecoli1) <-> H+ (h_c_ecoli1) + L-Proline (pro__L_c_ecoli1) in the internal_Species. PROt2rpp, no gene assigned.
- ATP + L-Glutamine + H2O + UTP -> ADP + CTP + L-Glutamate + 2 H+ + Phosphate in the internal_Species. CTPS2, no gene assigned.
- CTP + H+ + 1,2-dihexadecanoyl-sn-glycerol3-phosphate -> CDP-1,2-dihexadecanoylglycerol + Diphosphate in the internal_Species. DASYN160, no gene assigned.
- CTP + H+ + 1,2-dihexadec-9-enoyl-sn-glycerol3-phosphate -> CDP-1,2-dihexadec-9-enoylglycerol + Diphosphate in the internal_Species. DASYN161, no gene assigned.
- ATP + CDP <-> ADP + CTP in the internal_Species. NDPK3, no gene assigned.
- L-Glutamine + H2O + 5-Phospho-alpha-D-ribose1-diphosphate -> L-Glutamate + Diphosphate + 5-Phospho-beta-D-ribosylamine in the internal_Species. GLUPRT, no gene assigned.
- L-Glutamine + 5-[(5-phospho-1-deoxyribulos-1-ylamino)methylideneamino]-1-(5-phosphoribosyl)imidazole-4-carboxamide -> 5-Amino-1-(5-Phospho-D-ribosyl)imidazole-4-carboxamide + D-erythro-1-(Imidazol-4-yl)glycerol3-phosphate + L-Glutamate + H+ in the internal_Species. IG3PS, no gene assigned.
- D-erythro-1-(Imidazol-4-yl)glycerol3-phosphate -> H2O + 3-(Imidazol-4-yl)-2-oxopropylphosphate in the internal_Species. IGPDH, no gene assigned.
- dUMP + 5,10-Methylenetetrahydrofolate -> 7,8-Dihydrofolate + dTMP in the internal_Species. TMDS, no gene assigned.
- ATP + dTMP <-> ADP + dTDP in the internal_Species. DTMPK, no gene assigned.
- ATP + dTDP <-> ADP + dTTP in the internal_Species. NDPK4, no gene assigned.
- Dihydroxyacetonephosphate <-> Glyceraldehyde3-phosphate in the internal_Species. TPI, no gene assigned.
- ATP + Shikimate -> ADP + H+ + Shikimate5-phosphate in the internal_Species. SHKK, no gene assigned.
- (S)-Dihydroorotate + Fumarate -> Orotate + Succinate in the internal_Species. DHORDfum, no gene assigned.
- Orotidine5#-phosphate + Diphosphate <-> Orotate + 5-Phospho-alpha-D-ribose1-diphosphate in the internal_Species. ORPT, no gene assigned.
- ATP + 5-Phospho-alpha-D-ribose1-diphosphate -> Diphosphate + 1-(5-Phosphoribosyl)-ATP in the internal_Species. ATPPRT, no gene assigned.
- H2O + 1-(5-Phosphoribosyl)-ATP -> H+ + Diphosphate + 1-(5-Phosphoribosyl)-AMP in the internal_Species. PRATPP, no gene assigned.
- H2O + 1-(5-Phosphoribosyl)-AMP -> 1-(5-Phosphoribosyl)-5-[(5-phosphoribosylamino)methylideneamino]imidazole-4-carboxamide in the internal_Species. PRAMPC, no gene assigned.
- 1-(5-Phosphoribosyl)-5-[(5-phosphoribosylamino)methylideneamino]imidazole-4-carboxamide <-> 5-[(5-phospho-1-deoxyribulos-1-ylamino)methylideneamino]-1-(5-phosphoribosyl)imidazole-4-carboxamide in the internal_Species. PRMICI, no gene assigned.
- Succinate (succ_e_ecoli1) <-> Succinate (succ_p_ecoli1) in the internal_Species. SUCCtex, no gene assigned.
- H+ + 2 glxBIO c -> 2-Hydroxy-3-oxopropanoate + CO2 in the internal_Species. GLXCL, no gene assigned.
- Glycerol3-phosphate + Hexadecanoyl-phosphate(n-C16:1) -> 1-hexadec-9-enoyl-sn-glycerol3-phosphate + H+ + Phosphate in the internal_Species. APG3PAT161, no gene assigned.
- 1-hexadec-9-enoyl-sn-glycerol3-phosphate + cis-hexadec-9-enoyl-[acyl-carrierprotein](n-C16:1) -> acylcarrierprotein + 1,2-dihexadec-9-enoyl-sn-glycerol3-phosphate in the internal_Species. AGPAT161, no gene assigned.
- Glycerol3-phosphate + Hexadecanoyl-phosphate(n-C16:0) -> 1-hexadecanoyl-sn-glycerol3-phosphate + H+ + Phosphate in the internal_Species. APG3PAT160, no gene assigned.
- 1-hexadecanoyl-sn-glycerol3-phosphate + Palmitoyl-ACP(n-C16:0ACP) -> acylcarrierprotein + 1,2-dihexadecanoyl-sn-glycerol3-phosphate in the internal_Species. AGPAT160, no gene assigned.
- 2,3-Bis(3-hydroxytetradecanoyl)-beta-D-glucosaminyl1-phosphate + UDP-2,3-bis(3-hydroxytetradecanoyl)glucosamine -> H+ + LipidADisaccharide + UDP in the internal_Species. LPADSS, no gene assigned.
- ATP + LipidADisaccharide -> ADP + H+ + 2,3,2#3#-Tetrakis(beta-hydroxymyristoyl)-D-glucosaminyl-1,6-beta-D-glucosamine1,4#-bisphosphate in the internal_Species. TDSK, no gene assigned.
- H2O + UDP-2,3-bis(3-hydroxytetradecanoyl)glucosamine -> 2 H+ + 2,3-Bis(3-hydroxytetradecanoyl)-beta-D-glucosaminyl1-phosphate + UMP in the internal_Species. USHD, no gene assigned.
- ATP + UMP <-> ADP + UDP in the internal_Species. UMPK, no gene assigned.
- Flavinadeninedinucleotidereduced + 2 H+ + IscUwithtwobound[2Fe-2S]clusters -> Flavinadeninedinucleotideoxidized + IscUwithbound[4Fe-4S]cluster in the internal_Species. I4FE4SR, no gene assigned.
- 4 H+ + IscUwithbound[4Fe-4S]cluster -> [4Fe-4S]iron-sulfurcluster + IscUscaffoldprotein in the internal_Species. I4FE4ST, no gene assigned.
- Carbamoylphosphate + Ornithine <-> L-Citrulline + H+ + Phosphate in the internal_Species. OCBT, no gene assigned.
- L-Aspartate + ATP + L-Citrulline -> AMP + N(omega)-(L-Arginino)succinate + H+ + Diphosphate in the internal_Species. ARGSS, no gene assigned.
- Acetate (ac_e_ecoli1) <-> Acetate (ac_p_ecoli1) in the internal_Species. ACtex, no gene assigned.
- AMP + ATP <-> 2 ADP in the internal_Species. ADK1, no gene assigned.
- Adenosine + ATP -> ADP + AMP + H+ in the internal_Species. ADNK1, no gene assigned.
- L-Aspartate + GTP + IMP -> N6-(1,2-Dicarboxyethyl)-AMP + GDP + 2 H+ + Phosphate in the internal_Species. ADSS, no gene assigned.
- L-Aspartate + ATP + Ammonium -> AMP + L-Asparagine + H+ + Diphosphate in the internal_Species. ASNS2, no gene assigned.
- L-Aspartate + H+ -> beta-Alanine + CO2 in the internal_Species. ASP1DC, no gene assigned.
- ATP + H2O -> ADP + H+ + Phosphate in the internal_Species. ATPM, no gene assigned.
- ADP + Phosphate + 4 H+ <-> ATP + 3 H+ + H2O in the internal_Species. ATPS4rpp, no gene assigned.
- Calcium (ca2_e_ecoli1) <-> Calcium (ca2_p_ecoli1) in the internal_Species. CA2tex, no gene assigned.
- Calcium (ca2_c_ecoli1) + Sodium (na1_p_ecoli1) <-> Sodium (na1_c_ecoli1) + Calcium (ca2_p_ecoli1) in the internal_Species. CAt6pp, no gene assigned.
- ATP + CO2 + Ammonium <-> ADP + Carbamoylphosphate + 2 H+ in the internal_Species. CBMKr, no gene assigned.
- L-Aspartate + Carbamoylphosphate -> N-Carbamoyl-L-aspartate + H+ + Phosphate in the internal_Species. ASPCT, no gene assigned.
- (S)-Dihydroorotate + H2O <-> N-Carbamoyl-L-aspartate + H+ in the internal_Species. DHORTS, no gene assigned.
- Chloride (cl_e_ecoli1) <-> Chloride (cl_p_ecoli1) in the internal_Species. CLtex, no gene assigned.
- H+ (h_c_ecoli1) + 2 Chloride (cl_p_ecoli1) -> 2 Chloride (cl_c_ecoli1) + H+ (h_p_ecoli1) in the internal_Species. CLt3 2pp, no gene assigned.
- CO2 (co2_e_ecoli1) <-> CO2 (co2_p_ecoli1) in the internal_Species. CO2tex, no gene assigned.
- CO2 (co2_p_ecoli1) <-> CO2 (co2_c_ecoli1) in the internal_Species. CO2tpp, no gene assigned.
- Co2+ (cobalt2_e_ecoli1) <-> Co2+ (cobalt2_p_ecoli1) in the internal_Species. COBALT2tex, no gene assigned.
- Co2+ (cobalt2_p_ecoli1) -> Co2+ (cobalt2_c_ecoli1) in the internal_Species. COBALT2tpp, no gene assigned.
- GTP + H2O -> cyclicpyranopterinmonophosphate + Diphosphate in the internal_Species. CPMPS, no gene assigned.
- Cu2+ (cu2_e_ecoli1) <-> Cu2+ (cu2_p_ecoli1) in the internal_Species. CU2tex, no gene assigned.
- Cu2+ (cu2_p_ecoli1) -> Cu2+ (cu2_c_ecoli1) in the internal_Species. CU2tpp, no gene assigned.
- 4 H+ + 0.5 O2 + Ubiquinol-8 -> H2O + Ubiquinone-8 + 4 H+ in the internal_Species. CYTBO3 4pp, no gene assigned.
- ATP + CMP <-> ADP + CDP in the internal_Species. CYTK1, no gene assigned.
- D-Lactate (lac__D_e_ecoli1) <-> D-Lactate (lac__D_p_ecoli1) in the internal_Species. D-LACtex, no gene assigned.
- ATP + dAMP <-> ADP + dADP in the internal_Species. DADK, no gene assigned.
- (R)-2,3-Dihydroxy-3-methylbutanoate -> 3-Methyl-2-oxobutanoate + H2O in the internal_Species. DHAD1, no gene assigned.
- ATP + Deoxyuridine -> ADP + dUMP + H+ in the internal_Species. DURIK1, no gene assigned.
- Ethanol (etoh_e_ecoli1) <-> Ethanol (etoh_p_ecoli1) in the internal_Species. ETOHtex, no gene assigned.
- Ethanol (etoh_p_ecoli1) <-> Ethanol (etoh_c_ecoli1) in the internal_Species. ETOHtrpp, no gene assigned.
- Dodecanoyl-CoA(n-C12:0CoA) + H2O -> CoenzymeA + Dodecanoate(n-C12:0) + H+ in the internal_Species. FACOAE120, no gene assigned.
- H2O + Palmitoyl-CoA(n-C16:0CoA) -> CoenzymeA + H+ + Hexadecanoate(n-C16:0) in the internal_Species. FACOAE160, no gene assigned.
- H2O + Hexadecenoyl-CoA(n-C16:1CoA) -> CoenzymeA + H+ + Hexadecenoate(n-C16:1) in the internal_Species. FACOAE161, no gene assigned.
- Fe2+ (fe2_e_ecoli1) <-> Fe2+ (fe2_p_ecoli1) in the internal_Species. FE2tex, no gene assigned.
- Fe2+ (fe2_p_ecoli1) -> Fe2+ (fe2_c_ecoli1) in the internal_Species. FE2tpp, no gene assigned.
- Fe3+ (fe3_e_ecoli1) <-> Fe3+ (fe3_p_ecoli1) in the internal_Species. FE3tex, no gene assigned.
- ATP + H2O + Fe3+ -> ADP + Fe3+ + H+ + Phosphate in the internal_Species. FE3abcpp, no gene assigned.
- D-Glucose (glc__D_e_ecoli1) <-> D-Glucose (glc__D_p_ecoli1) in the internal_Species. GLCtex, no gene assigned.
- D-Glucose (glc__D_p_ecoli1) + H+ (h_p_ecoli1) -> D-Glucose (glc__D_c_ecoli1) + H+ (h_c_ecoli1) in the internal_Species. GLCt2pp, no gene assigned.
- ATP + D-Glucose -> ADP + D-Glucose6-phosphate + H+ in the internal_Species. HEX1, no gene assigned.
- Glycerol (glyc_e_ecoli1) <-> Glycerol (glyc_p_ecoli1) in the internal_Species. GLYCtex, no gene assigned.
- Glycerol (glyc_c_ecoli1) <-> Glycerol (glyc_p_ecoli1) in the internal_Species. GLYCtpp, no gene assigned.
- ATP + Glycerol -> ADP + Glycerol3-phosphate + H+ in the internal_Species. GLYK, no gene assigned.
- Glycerol3-phosphate + Ubiquinone-8 -> Dihydroxyacetonephosphate + Ubiquinol-8 in the internal_Species. G3PD5, no gene assigned.
- GTP + H2O -> 2-Amino-4-hydroxy-6-(erythro-1,2,3-trihydroxypropyl)dihydropteridinetriphosphate + H+ + forBIO c in the internal_Species. GTPCI, no gene assigned.
- 2-Amino-4-hydroxy-6-(erythro-1,2,3-trihydroxypropyl)dihydropteridinetriphosphate + H2O -> Dihydroneopterinmonophosphate + H+ + Diphosphate in the internal_Species. DNTPPA, no gene assigned.
- Dihydroneopterinmonophosphate + H2O -> Dihydroneopterin + Phosphate in the internal_Species. DNMPPA, no gene assigned.
- Dihydroneopterin <-> 6-hydroxymethyldihydropterin + Glycolaldehyde in the internal_Species. DHNPA2r, no gene assigned.
- 6-hydroxymethyldihydropterin + ATP -> 6-hydroxymethyl-dihydropterinpyrophosphate + AMP + H+ in the internal_Species. HPPK2, no gene assigned.
- GTP + 3 H2O -> 2,5-Diamino-6-(ribosylamino)-4-(3H)-pyrimidinone5#-phosphate + 2 H+ + Diphosphate + forBIO c in the internal_Species. GTPCII2, no gene assigned.
- 2,5-Diamino-6-(ribosylamino)-4-(3H)-pyrimidinone5#-phosphate + H+ + H2O -> 5-Amino-6-(5#-phosphoribosylamino)uracil + Ammonium in the internal_Species. DHPPDA2, no gene assigned.
- H2O (h2o_e_ecoli1) <-> H2O (h2o_p_ecoli1) in the internal_Species. H2Otex, no gene assigned.
- H2O (h2o_p_ecoli1) <-> H2O (h2o_c_ecoli1) in the internal_Species. H2Otpp, no gene assigned.
- H2 (h2_e_ecoli1) <-> H2 (h2_p_ecoli1) in the internal_Species. H2tex, no gene assigned.
- CO2 + H2O <-> H+ + Bicarbonate in the internal_Species. HCO3E, no gene assigned.
- ATP + L-Homoserine -> ADP + H+ + O-Phospho-L-homoserine in the internal_Species. HSK, no gene assigned.
- H2O + O-Phospho-L-homoserine -> Phosphate + L-Threonine in the internal_Species. THRS, no gene assigned.
- L-Threonine -> 2-Oxobutanoate + Ammonium in the internal_Species. THRD L, no gene assigned.
- H+ (h_e_ecoli1) <-> H+ (h_p_ecoli1) in the internal_Species. Htex, no gene assigned.
- 3-Carboxy-2-hydroxy-4-methylpentanoate <-> 2-Isopropylmaleate + H2O in the internal_Species. IPPMIa, no gene assigned.
- potassium (k_e_ecoli1) <-> potassium (k_p_ecoli1) in the internal_Species. Ktex, no gene assigned.
- H+ (h_p_ecoli1) + potassium (k_p_ecoli1) -> H+ (h_c_ecoli1) + potassium (k_c_ecoli1) in the internal_Species. Kt2pp, no gene assigned.
- Methanol (meoh_e_ecoli1) <-> Methanol (meoh_p_ecoli1) in the internal_Species. MEOHtex, no gene assigned.
- magnesium (mg2_e_ecoli1) <-> magnesium (mg2_p_ecoli1) in the internal_Species. MG2tex, no gene assigned.
- 2 H+ (h_c_ecoli1) + magnesium (mg2_p_ecoli1) <-> magnesium (mg2_c_ecoli1) + 2 H+ (h_p_ecoli1) in the internal_Species. MG2t3 2pp, no gene assigned.
- Mn2+ (mn2_e_ecoli1) <-> Mn2+ (mn2_p_ecoli1) in the internal_Species. MNtex, no gene assigned.
- Mn2+ (mn2_p_ecoli1) -> Mn2+ (mn2_c_ecoli1) in the internal_Species. MN2tpp, no gene assigned.
- Molybdate (mobd_e_ecoli1) <-> Molybdate (mobd_p_ecoli1) in the internal_Species. MOBDtex, no gene assigned.
- ATP + H2O + Molybdate -> ADP + H+ + Molybdate + Phosphate in the internal_Species. MOBDabcpp, no gene assigned.
- ATP + GDP <-> ADP + GTP in the internal_Species. NDPK1, no gene assigned.
- ATP + UDP <-> ADP + UTP in the internal_Species. NDPK2, no gene assigned.
- Ammonium (nh4_e_ecoli1) <-> Ammonium (nh4_p_ecoli1) in the internal_Species. NH4tex, no gene assigned.
- Ammonium (nh4_p_ecoli1) <-> Ammonium (nh4_c_ecoli1) in the internal_Species. NH4tpp, no gene assigned.
- nickel (ni2_e_ecoli1) <-> nickel (ni2_p_ecoli1) in the internal_Species. NI2tex, no gene assigned.
- nickel (ni2_p_ecoli1) -> nickel (ni2_c_ecoli1) in the internal_Species. NI2tpp, no gene assigned.
- dAMP + H2O -> Deoxyadenosine + Phosphate in the internal_Species. NTD6, no gene assigned.
- O2 (o2_e_ecoli1) <-> O2 (o2_p_ecoli1) in the internal_Species. O2tex, no gene assigned.
- O2 (o2_p_ecoli1) <-> O2 (o2_c_ecoli1) in the internal_Species. O2tpp, no gene assigned.
- H+ + Orotidine5#-phosphate -> CO2 + UMP in the internal_Species. OMPDC, no gene assigned.
- H+ (h_p_ecoli1) + Phosphate (pi_p_ecoli1) <-> H+ (h_c_ecoli1) + Phosphate (pi_c_ecoli1) in the internal_Species. PIt2rpp, no gene assigned.
- Phosphate (pi_e_ecoli1) <-> Phosphate (pi_p_ecoli1) in the internal_Species. PItex, no gene assigned.
- ATP + Phosphate <-> ADP + Diphosphate in the internal_Species. PPKr, no gene assigned.
- 5-amino-1-(5-phospho-D-ribosyl)imidazole-4-carboxylate + L-Aspartate + ATP -> (S)-2-[5-Amino-1-(5-phospho-D-ribosyl)imidazole-4-carboxamido]succinate + ADP + H+ + Phosphate in the internal_Species. PRASCSi, no gene assigned.
- Sodium (na1_p_ecoli1) + L-Proline (pro__L_p_ecoli1) -> Sodium (na1_c_ecoli1) + L-Proline (pro__L_c_ecoli1) in the internal_Species. PROt4pp, no gene assigned.
- H2O + N-Succinyl-LL-2,6-diaminoheptanedioate -> LL-2,6-Diaminoheptanedioate + Succinate in the internal_Species. SDPDS, no gene assigned.
- LL-2,6-Diaminoheptanedioate <-> meso-2,6-Diaminoheptanedioate in the internal_Species. DAPE, no gene assigned.
- meso-2,6-Diaminoheptanedioate + H+ -> CO2 + L-Lysine in the internal_Species. DAPDC, no gene assigned.
- Sulfate (so4_e_ecoli1) <-> Sulfate (so4_p_ecoli1) in the internal_Species. SO4tex, no gene assigned.
- H+ (h_p_ecoli1) + Sulfate (so4_p_ecoli1) -> H+ (h_c_ecoli1) + Sulfate (so4_c_ecoli1) in the internal_Species. SO4t2pp, no gene assigned.
- ATP + GTP + H2O + Sulfate -> Adenosine5#-phosphosulfate + GDP + Phosphate + Diphosphate in the internal_Species. SADT2, no gene assigned.
- Adenosine5#-phosphosulfate + ATP -> ADP + H+ + 3#-Phosphoadenylylsulfate in the internal_Species. ADSK, no gene assigned.
- Zinc (zn2_e_ecoli1) <-> Zinc (zn2_p_ecoli1) in the internal_Species. Zn2tex, no gene assigned.
- Zinc (zn2_p_ecoli1) -> Zinc (zn2_c_ecoli1) in the internal_Species. ZN2tpp, no gene assigned.
- N2-Acetyl-L-ornithine + H2O -> Ornithine + Acetate in the internal_Species. ACODA, no gene assigned.
- Acetate + ATP <-> Acetylphosphate + ADP in the internal_Species. ACKr, no gene assigned.